Biosynthesis of nucleotide sugars - Leptospira santarosai
KEGG pathway lst01250
Organism: Leptospira santarosai (Prokaryotes > Bacteria > Spirochaetota > Leptospira)
Genes are placed on KEGG's reference pathway by orthology. The organism may not use every step.
Class: Pathway map

dTDP-L-Rha biosynthesis, Glc-1P => dTDP-L-Rha (module M00793, complete in this genome):
1) D-Glucose 1-phosphate => dTDP-glucose. dTTP + D-Glucose 1-phosphate <=> Diphosphate + dTDP-glucose (R02328, EC 2.7.7.24). Catalysed by glucose-1-phosphate thymidylyltransferase: LSS_01179, LSS_16576.
2) dTDP-glucose => dTDP-4-oxo-6-deoxy-D-glucose. dTDP-glucose <=> dTDP-4-oxo-6-deoxy-D-glucose + H2O (R06513, EC 4.2.1.46). Catalysed by dTDP-glucose 4,6-dehydratase: LSS_16571.
3) dTDP-4-oxo-6-deoxy-D-glucose <=> dTDP-4-dehydro-beta-L-rhamnose (R06514, EC 5.1.3.13). Catalysed by dTDP-4-dehydrorhamnose 3,5-epimerase: LSS_16561.
4) dTDP-4-dehydro-beta-L-rhamnose => dTDP-L-rhamnose. dTDP-L-rhamnose + NADP+ <=> dTDP-4-dehydro-beta-L-rhamnose + NADPH + H+ (R02777, EC 1.1.1.133). Catalysed by dTDP-4-dehydrorhamnose reductase: LSS_16566.

UDP-Glc biosynthesis, Glc => UDP-Glc (module M00549, complete in this genome):
1) alpha-D-Glucose => alpha-D-Glucose 6-phosphate. ATP + alpha-D-Glucose <=> ADP + alpha-D-Glucose 6-phosphate (R01786, EC 2.7.1.2). Catalysed by glucokinase: LSS_22370.
2) alpha-D-Glucose 6-phosphate => D-Glucose 1-phosphate. D-Glucose 1-phosphate <=> alpha-D-Glucose 6-phosphate (R00959, EC 5.4.2.2). Catalysed by phosphoglucomutase: LSS_09549.
3) D-Glucose 1-phosphate => UDP-glucose. UTP + D-Glucose 1-phosphate <=> Diphosphate + UDP-glucose (R00289, EC 2.7.7.9). Catalysed by UTP--glucose-1-phosphate uridylyltransferase: LSS_07534.

GDP-Man biosynthesis, Fru-6P => GDP-Man (module M01000, complete in this genome):
1) D-Fructose 6-phosphate <=> D-Mannose 6-phosphate. D-Mannose 6-phosphate <=> D-Fructose 6-phosphate (R00772, EC 5.3.1.8). Catalysed by mannose-6-phosphate isomerase: LSS_07084.
2) D-Mannose 6-phosphate <=> D-Mannose 1-phosphate (R01818, EC 5.4.2.8). Catalysed by phosphomannomutase: LSS_01169.
3) D-Mannose 1-phosphate => GDP-mannose. GTP + D-Mannose 1-phosphate <=> Diphosphate + GDP-mannose (R00885, EC 2.7.7.13). Catalysed by mannose-1-phosphate guanylyltransferase: LSS_02374.

GDP-D-Rha biosynthesis, GDP-Man => GDP-D-Rha (module M01018, complete in this genome):
1) GDP-mannose => GDP-4-dehydro-6-deoxy-D-mannose. GDP-mannose <=> GDP-4-dehydro-6-deoxy-D-mannose + H2O (R00888, EC 4.2.1.47). Catalysed by GDPmannose 4,6-dehydratase: LSS_13109.
2) GDP-4-dehydro-6-deoxy-D-mannose => GDP-6-deoxy-D-mannose. GDP-6-deoxy-D-mannose + NAD+ <=> GDP-4-dehydro-6-deoxy-D-mannose + NADH + H+ (R03397, EC 1.1.1.281). Catalysed by GDP-4-dehydro-6-deoxy-D-mannose reductase: LSS_04696. Alternatively: GDP-6-deoxy-D-mannose + NADP+ <=> GDP-4-dehydro-6-deoxy-D-mannose + NADPH + H+ (R03399, EC 1.1.1.281). Catalysed by GDP-4-dehydro-6-deoxy-D-mannose reductase: LSS_04696.

UDP-GlcA/GalA biosynthesis, UDP-Glc => UDP-GlcA => UDP-GalA (module M00999, complete in this genome):
1) UDP-glucose => UDP-glucuronate. UDP-glucose + H2O + 2 NAD+ <=> UDP-glucuronate + 2 NADH + 2 H+ (R00286, EC 1.1.1.22). Catalysed by UDPglucose 6-dehydrogenase: LSS_02839.
2) UDP-glucuronate <=> UDP-D-galacturonate (R01385, EC 5.1.3.6). Catalysed by UDP-glucuronate 4-epimerase: LSS_19393.

UDP-MurNAc biosynthesis, Fru-6P => UDP-MurNAc (module M00995, partly present):
1) D-Fructose 6-phosphate => D-Glucosamine 6-phosphate. L-Glutamine + D-Fructose 6-phosphate <=> L-Glutamate + D-Glucosamine 6-phosphate (R00768, EC 2.6.1.16). Catalysed by glutamine---fructose-6-phosphate transaminase (isomerizing): LSS_01174.
2) D-Glucosamine 6-phosphate => alpha-D-Glucosamine 1-phosphate. Reaction R02060. No gene is listed for this step.
3) alpha-D-Glucosamine 1-phosphate => N-Acetyl-alpha-D-glucosamine 1-phosphate. Reaction R05332. No gene is listed for this step.
4) N-Acetyl-alpha-D-glucosamine 1-phosphate => UDP-N-acetyl-alpha-D-glucosamine. UTP + N-Acetyl-alpha-D-glucosamine 1-phosphate <=> Diphosphate + UDP-N-acetyl-alpha-D-glucosamine (R00416, EC 2.7.7.23). Catalysed by UDP-N-acetylglucosamine pyrophosphorylase: LSS_19910.
5) UDP-N-acetyl-alpha-D-glucosamine => UDP-N-acetyl-3-(1-carboxyvinyl)-D-glucosamine. Phosphoenolpyruvate + UDP-N-acetyl-alpha-D-glucosamine <=> UDP-N-acetyl-3-(1-carboxyvinyl)-D-glucosamine + Orthophosphate (R00660, EC 2.5.1.7). Catalysed by UDP-N-acetylglucosamine 1-carboxyvinyltransferase: LSS_04891.
6) UDP-N-acetyl-3-(1-carboxyvinyl)-D-glucosamine => UDP-N-acetylmuramate. UDP-N-acetylmuramate + NAD+ <=> UDP-N-acetyl-3-(1-carboxyvinyl)-D-glucosamine + NADH + H+ (R03191, EC 1.3.1.98). Catalysed by UDP-N-acetylmuramate dehydrogenase: LSS_13284. Alternatively: UDP-N-acetylmuramate + NADP+ <=> UDP-N-acetyl-3-(1-carboxyvinyl)-D-glucosamine + NADPH + H+ (R03192, EC 1.3.1.98). Catalysed by UDP-N-acetylmuramate dehydrogenase: LSS_13284.

ADP-LDmanHep biosynthesis, sedoheptulose-7P => ADP-LDmanHep (module M00064, partly present):
1) Sedoheptulose 7-phosphate <=> D-glycero-beta-D-manno-Heptose 7-phosphate (R05645, EC 5.3.1.28). Catalysed by D-sedoheptulose 7-phosphate isomerase: LSS_09259.
2) D-glycero-beta-D-manno-Heptose 7-phosphate => D-glycero-beta-D-manno-Heptose 1,7-bisphosphate. ATP + D-glycero-beta-D-manno-Heptose 7-phosphate <=> ADP + D-glycero-beta-D-manno-Heptose 1,7-bisphosphate (R05646, EC 2.7.1.167). Catalysed by D-glycero-beta-D-manno-heptose-7-phosphate kinase: LSS_10843.
3) D-glycero-beta-D-manno-Heptose 1,7-bisphosphate => D-glycero-beta-D-manno-Heptose 1-phosphate. Reaction R05647. No gene is listed for this step.
4) D-glycero-beta-D-manno-Heptose 1-phosphate => ADP-D-glycero-beta-D-manno-heptose. ATP + D-glycero-beta-D-manno-Heptose 1-phosphate <=> Diphosphate + ADP-D-glycero-beta-D-manno-heptose (R05644, EC 2.7.7.70). Catalysed by D-glycero-beta-D-manno-heptose 1-phosphate adenylyltransferase: LSS_10848.
5) ADP-D-glycero-beta-D-manno-heptose <=> ADP-L-glycero-beta-D-manno-heptose (R05176, EC 5.1.3.20). Catalysed by ADP-L-glycero-D-manno-heptose 6-epimerase: LSS_12479.

CMP-KDO biosynthesis, ribulose-5P => CMP-KDO (module M00063, partly present):
1) D-Ribulose 5-phosphate => D-Arabinose 5-phosphate. D-Arabinose 5-phosphate <=> D-Ribulose 5-phosphate (R01530, EC 5.3.1.13). Catalysed by arabinose-5-phosphate isomerase: LSS_14311.
2) D-Arabinose 5-phosphate => 3-Deoxy-D-manno-octulosonate 8-phosphate. 3-Deoxy-D-manno-octulosonate 8-phosphate + Orthophosphate <=> Phosphoenolpyruvate + D-Arabinose 5-phosphate + H2O (R03254, EC 2.5.1.55). Catalysed by 2-dehydro-3-deoxyphosphooctonate aldolase (KDO 8-P synthase): LSS_10858.
3) 3-Deoxy-D-manno-octulosonate 8-phosphate => 3-Deoxy-D-manno-octulosonate. Reaction R03350. No gene is listed for this step.
4) 3-Deoxy-D-manno-octulosonate => CMP-3-deoxy-D-manno-octulosonate. CTP + 3-Deoxy-D-manno-octulosonate <=> Diphosphate + CMP-3-deoxy-D-manno-octulosonate (R03351, EC 2.7.7.38). Catalysed by 3-deoxy-manno-octulosonate cytidylyltransferase (CMP-KDO synthetase): LSS_11295.

UDP-GalNAcA biosynthesis, UDP-GlcNAc => UDP-GalNAcA (module M01036, partly present):
1) UDP-N-acetyl-alpha-D-glucosamine => UDP-N-acetyl-2-amino-2-deoxy-D-glucuronate. UDP-N-acetyl-alpha-D-glucosamine + 2 NAD+ + H2O <=> UDP-N-acetyl-2-amino-2-deoxy-D-glucuronate + 2 NADH + 2 H+ (R00421, EC 1.1.1.136). Catalysed by UDP-N-acetyl-D-glucosamine/UDP-N-acetyl-D-galactosamine dehydrogenase: LSS_19388.
2) UDP-N-acetyl-2-amino-2-deoxy-D-glucuronate <=> UDP-N-acetyl-D-galactosaminuronic acid. Reaction R08706. No gene is listed for this step.
3) From the substrate of step 1: UDP-N-acetyl-alpha-D-glucosamine <=> UDP-N-acetyl-D-galactosamine. Reaction R00418. No gene is listed for this step.
4) UDP-N-acetyl-D-galactosamine => UDP-N-acetyl-D-galactosaminuronic acid. UDP-N-acetyl-D-galactosamine + 2 NAD+ + H2O <=> UDP-N-acetyl-D-galactosaminuronic acid + 2 NADH + 2 H+ (R06894, EC 1.1.1.-). Catalysed by UDP-N-acetyl-D-glucosamine/UDP-N-acetyl-D-galactosamine dehydrogenase: LSS_19388.

Further reactions:
CDP-3,6-dideoxy-D-glucose <=> CDP-3,6-dideoxy-D-mannose (R04266, EC 5.1.3.10). Catalysed by CDP-paratose 2-epimerase: LSS_06934.
Sedoheptulose 7-phosphate <=> D-glycero-alpha-D-manno-Heptose 7-phosphate (R09769, EC 5.3.1.28). Catalysed by D-sedoheptulose 7-phosphate isomerase: LSS_09259.
N-Acetylmuramic acid alpha-1-phosphate => UDP-N-acetylmuramate. N-Acetylmuramic acid alpha-1-phosphate + UTP <=> UDP-N-acetylmuramate + Diphosphate (R11025, EC 2.7.7.99). Catalysed by N-acetyl-alpha-D-muramate 1-phosphate uridylyltransferase: LSS_06729.
UDP-glucuronate => UDP-D-xylose. UDP-glucuronate <=> UDP-D-xylose + CO2 (R01384, EC 4.1.1.35). Catalysed by UDP-glucuronate decarboxylase: LSS_14346.
2,4-Diacetamido-2,4,6-trideoxy-D-mannopyranose => N,N'-Diacetyllegionaminate. 2,4-Diacetamido-2,4,6-trideoxy-D-mannopyranose + Phosphoenolpyruvate + H2O <=> N,N'-Diacetyllegionaminate + Orthophosphate (R10304, EC 2.5.1.101). Catalysed by N,N'-diacetyllegionaminate synthase: LSS_16461.
alpha-D-Galactose => alpha-D-Galactose 1-phosphate. ATP + alpha-D-Galactose <=> ADP + alpha-D-Galactose 1-phosphate (R01092, EC 2.7.1.6). Catalysed by galactokinase: LSS_06739.
GDP-4-dehydro-6-deoxy-D-mannose => GDP-L-fucose. GDP-L-fucose + NADP+ <=> GDP-4-dehydro-6-deoxy-D-mannose + NADPH + H+ (R05692, EC 1.1.1.271). Catalysed by GDP-L-fucose synthase: LSS_19423.
UDP-glucose <=> UDP-alpha-D-galactose (R00291, EC 5.1.3.2). Catalysed by UDP-glucose 4-epimerase: LSS_13094.
alpha-D-Glucose 6-phosphate <=> D-Fructose 6-phosphate (R13199, EC 5.3.1.9). Catalysed by glucose-6-phosphate isomerase: LSS_06734.

Modules complete in this genome:
UDP-Glc biosynthesis, Glc => UDP-Glc (M00549)
dTDP-L-Rha biosynthesis, Glc-1P => dTDP-L-Rha (M00793)
GDP-L-Fuc biosynthesis, GDP-Man => GDP-L-Fuc (M01016)
UDP-GlcA/GalA biosynthesis, UDP-Glc => UDP-GlcA => UDP-GalA (M00999)
GDP-Man biosynthesis, Fru-6P => GDP-Man (M01000)
GDP-D-Rha biosynthesis, GDP-Man => GDP-D-Rha (M01018)
